One subsystem of Phenylobacterium-zucineum (paromita98/RECONSTRUCTION-OF-GENOME-SCALE-METABOLIC-MODEL), a genome-scale metabolic model of Phenylobacterium zucineum: 5 reactions and 2 genes.

1. 6-Phospho-D-gluconate hydro-lyase(2-dehydro-3-deoxy-6-phospho-D-gluconate-forming), EC 4.2.1.12
   6-Phospho-D-gluconate => H2O + 2-Keto-3-deoxy-6-phosphogluconate  (cytosol)
   Genes: NC_011144_1_3686846_3685047

2. 2-dehydro-3-deoxy-D-gluconate-6-phosphate D-glyceraldehyde-3-phosphate-lyase, EC 4.1.2.55, 4.1.2.14
   2-Keto-3-deoxy-6-phosphogluconate <=> Pyruvate + Glyceraldehyde3-phosphate  (cytosol)
   Genes: NC_011144_1_3684055_3683492

3. 2-dehydro-3-deoxy-D-galactonate-6-phosphate D-glyceraldehyde-3-phosphate-lyase (pyruvate-forming), EC 4.1.2.55, 4.1.2.14
   2-Dehydro-3-deoxy-D-galactonate 6-phosphate <=> Pyruvate + Glyceraldehyde3-phosphate  (cytosol)
   Genes: NC_011144_1_3684055_3683492

4. D-4-Hydroxy-2-oxoglutarate glyoxylate-lyase, EC 4.1.2.55, 4.1.2.14
   (2R)-2-hydroxy-4-oxopentanedioate <=> Pyruvate + Glyoxalate  (cytosol)
   Genes: NC_011144_1_3684055_3683492

5. 6-Phospho-D-gluconate hydro-lyase(2-dehydro-3-deoxy-6-phospho-D-gluconate-forming), EC 4.2.1.12
   6-Phospho-D-gluconate => H2O + 2-Dehydro-3-deoxy-D-galactonate 6-phosphate  (cytosol)
   Genes: NC_011144_1_3686846_3685047

Genes: NC_011144_1_3684055_3683492, NC_011144_1_3686846_3685047

Subsystem: Entner-Doudoroff shunt